Heme synthesis in Staphylococcus aureus M0374
Subsystem of AGORA2 Staphylococcus aureus M0374, a genome-scale metabolic model of Staphylococcus aureus M0374, version 2.01. It holds 10 reactions and 10 genes.

1. glutamate-1-semialdehyde aminotransferase (G1SAT), EC 5.4.3.8
   L-Glutamate 1-semialdehyde <-> 5-Amino-4-oxopentanoate  (cytosol)
   Genes: UI3_RS07790 or UI3_RS08930
   MetaNetX MNXR2422

2. Porphobilinogen Synthase (PPBNGS), EC 4.2.1.24
   2 5-Amino-4-oxopentanoate -> 2 H2O + H+ + Porphobilinogen  (cytosol)
   Genes: UI3_RS07795
   Rhea 24067; KEGG R00036; MetaNetX MNXR103095

3. Hydroxymethylbilane Synthase (HMBS), EC 2.5.1.61, 4.3.1.8
   H2O + 4 Porphobilinogen -> Hydroxymethylbilane + 4 Ammonium  (cytosol)
   Genes: UI3_RS07805
   Rhea 13188; KEGG R00084; MetaNetX MNXR100658

4. Uroporphyrinogen-Iii Synthase (UPP3S), EC 4.2.1.75
   Hydroxymethylbilane -> H2O + Uroporphyrinogen III  (cytosol)
   Genes: UI3_RS07800
   KEGG R03165; MetaNetX MNXR105139

5. Uroporphyrinogen Decarboxylase (Uroporphyrinogen Iii) (UPPDC1), EC 4.1.1.37
   4 H+ + Uroporphyrinogen III -> 4 CO2 + Coproporphyrinogen III  (cytosol)
   Genes: UI3_RS08630
   KEGG R03197; MetaNetX MNXR105140

6. Coproporphyrinogen Oxidase (O2 Required) (CPPPGO), EC 1.3.3.3
   Coproporphyrinogen III + 2 H+ + O2 -> 2 CO2 + 2 H2O + Protoporphyrinogen IX  (cytosol)
   Genes: UI3_RS07390
   Rhea 18260; KEGG R03220; MetaNetX MNXR96880

7. protoporphyrin hydrolase (PPPH), EC 1.3.3.4
   3 O2 + 2 Protoporphyrinogen IX -> 6 H2O + 2 Protoporphyrin  (cytosol)
   Genes: UI3_RS08620
   MetaNetX MNXR69777

8. Ferrochelatase, Cytosol (FCLTc)
   Fe2+ + Protoporphyrin -> 2 H+ + Protoheme  (cytosol)
   Genes: UI3_RS08625
   MetaNetX MNXR70157

9. Heme O synthase (HEMEOS), EC 2.5.1.-
   Farnesyl diphosphate + H2O + Protoheme -> Heme O + Diphosphate  (cytosol)
   Genes: UI3_RS05100
   MetaNetX MNXR83103

10. uroporphyrinogen decarboxylase (uroporphyrinogen I) (UPPDC2b), EC 4.1.1.37
   UroporphyrinogenI + 4 H+ -> 4 CO2 + Coproporphyrinogen I  (cytosol)
   Genes: UI3_RS08630
   MetaNetX MNXR5289

Genes: UI3_RS07390, UI3_RS08625, UI3_RS07790, UI3_RS08930, UI3_RS05100, UI3_RS07805, UI3_RS07795, UI3_RS08620, UI3_RS07800, UI3_RS08630